One subsystem of Path2Models BMID000000140900, a genome-scale metabolic model of Hyphomicrobium denitrificans (strain ATCC 51888 / DSM 1869 / NCIB 11706 / TK 0415): 24 reactions and 22 genes.
The model assigns no subsystems; reactions are grouped by the KEGG pathway of their KEGG reaction, so a group may be only a fragment of its pathway. Arrows are two-way because the pipeline did not curate directions.

- H2O + citraconate(2-) ⇌ D-erythro-3-methylmalate(2-) in the intracellular. R03898 (EC 4.2.1.35), encoded by Hden_3363 or Hden_3369. KEGG R03898.
- NADH(2-) + CO(2) + 2-oxobutanoate ⇌ D-erythro-3-methylmalate(2-) + NAD(+) in the intracellular. (2R,3S)-3-methylmalate:NAD+ oxidoreductase (EC 1.1.1.85, 1.1.1.n5), encoded by Hden_3323. KEGG R00994.
- H(+) + NADH(2-) + (2S)-2-isopropyl-3-oxosuccinate(2-) ⇌ NAD(+) + (2R,3S)-3-isopropylmalate(2-) in the intracellular. 3-Isopropylmalate:NAD+ oxidoreductase (EC 1.1.1.85), encoded by Hden_3323 or MetaCyc_GIWL_3366_MONOMER. KEGG R04426.
- (2R,3S)-3-isopropylmalate(2-) ⇌ 2-isopropylmaleate(2-) + H2O in the intracellular. 3-Isopropylmalate hydro-lyase (EC 4.2.1.33), encoded by Hden_3363 or Hden_3369 or MetaCyc_GIWL_3406_MONOMER or MetaCyc_GIWL_3412_MONOMER. KEGG R04001.
- (2S)-2-isopropylmalate(2-) ⇌ 2-isopropylmaleate(2-) + H2O in the intracellular. 2-Isopropylmalate hydro-lyase (EC 4.2.1.33), encoded by Hden_3363 or Hden_3369 or MetaCyc_GIWL_3406_MONOMER or MetaCyc_GIWL_3412_MONOMER. KEGG R03968.
- H(+) + NADH(2-) + NH4(+) + 4-methyl-2-oxopentanoate ⇌ L-leucine zwitterion + H2O + NAD(+) in the intracellular. L-leucine:NAD+ oxidoreductase (deaminating) (EC 1.4.1.9), encoded by Hden_2496. KEGG R01088.
- 4-methyl-2-oxopentanoate + L-glutamate ⇌ L-leucine zwitterion + 2-oxoglutarate in the intracellular. L-Leucine:2-oxoglutarate aminotransferase (EC 2.6.1.42, 2.6.1.6, 2.6.1.67), encoded by Hden_2496 or MetaCyc_GIWL_2531_MONOMER. KEGG R01090.
- 3-methyl-2-oxobutanoate + L-glutamate ⇌ L-valine zwitterion + 2-oxoglutarate in the intracellular. L-Valine:2-oxoglutarate aminotransferase (EC 2.6.1.42, 2.6.1.6), encoded by Hden_2496 or MetaCyc_GIWL_2531_MONOMER. KEGG R01214.
- 2-oxoglutarate + L-isoleucine zwitterion ⇌ (S)-3-methyl-2-oxovalerate + L-glutamate in the intracellular. L-Isoleucine:2-oxoglutarate aminotransferase (EC 2.6.1.42, 2.6.1.67), encoded by Hden_2496 or MetaCyc_GIWL_2531_MONOMER. KEGG R02199.
- H2O + (S)-3-methyl-2-oxovalerate ⇌ (2R,3R)-2,3-dihydroxy-3-methylpentanoate in the intracellular. (R)-2,3-Dihydroxy-3-methylpentanoate hydro-lyase (EC 4.2.1.9), encoded by Hden_0613 or Hden_1253 or MetaCyc_GIWL_619_MONOMER or MetaCyc_GIWL_1271_MONOMER. KEGG R05070.
- H(+) + (R)-3-hydroxy-3-methyl-2-oxopentanoate + NADPH ⇌ (2R,3R)-2,3-dihydroxy-3-methylpentanoate + NADP(+) in the intracellular. (R)-2,3-Dihydroxy-3-methylpentanoate:NADP+ oxidoreductase (isomerizing) (EC 1.1.1.86), encoded by Hden_2076. KEGG R05068.
- H(+) + 3-hydroxy-3-methyl-2-oxobutanoate + NADPH ⇌ NADP(+) + 2,3-dihydroxy-3-methylbutanoate in the intracellular. (R)-2,3-Dihydroxy-3-methylbutanoate:NADP+ oxidoreductase (isomerizing) (EC 1.1.1.86), encoded by Hden_2076. KEGG R04440.
- 2,3-dihydroxy-3-methylbutanoate ⇌ H2O + 3-methyl-2-oxobutanoate in the intracellular. 2,3-Dihydroxy-3-methylbutanoate hydro-lyase (EC 4.2.1.9), encoded by Hden_0613 or Hden_1253 or MetaCyc_GIWL_619_MONOMER or MetaCyc_GIWL_1271_MONOMER. KEGG R01209, R04441.
- H2O + acetyl-CoA(4-) + 3-methyl-2-oxobutanoate ⇌ H(+) + CoA + (2S)-2-isopropylmalate(2-) in the intracellular. acetyl-CoA:3-methyl-2-oxobutanoate C-acetyltransferase (thioester-hydrolysing, carboxymethyl-forming) (EC 2.3.3.13, 4.1.3.12), encoded by Hden_1397 or Hden_2072 or MetaCyc_GIWL_1416_MONOMER or MetaCyc_GIWL_2101_MONOMER. KEGG R01213.
- 3-methyl-2-oxobutanoate + L-alanine zwitterion ⇌ L-valine zwitterion + pyruvate in the intracellular. L-Valine:pyruvate aminotransferase (EC 2.6.1.66), encoded by Hden_2496. KEGG R01215.
- H(+) + 2-oxobutanoate + pyruvate ⇌ (S)-2-hydroxy-2-ethyl-3-oxobutanoate + CO(2) in the intracellular. pyruvate:2-oxobutanoate acetaldehydetransferase (decarboxylating) (EC 2.2.1.6, 4.1.3.18), encoded by Hden_2077 or Hden_2080 or MetaCyc_GIWL_2106_MONOMER. KEGG R08648.
- (S)-2-hydroxy-2-ethyl-3-oxobutanoate ⇌ (R)-3-hydroxy-3-methyl-2-oxopentanoate in the intracellular. (S)-2-Aceto-2-hydroxybutanoate:NADP+ oxidoreductase (isomerizing) (EC 1.1.1.86, 5.4.99.3), encoded by Hden_2076. KEGG R05069.
- H(+) + 2 pyruvate ⇌ CO(2) + 2-acetyllactate in the intracellular. pyruvate:pyruvate acetaldehydetransferase (decarboxylating) (EC 2.2.1.6, 4.1.3.18), encoded by Hden_2077 or Hden_2080 or MetaCyc_GIWL_2106_MONOMER. KEGG R00006, R00226.
- 3-hydroxy-3-methyl-2-oxobutanoate ⇌ 2-acetyllactate in the intracellular. 2-Acetolactate methylmutase (EC 1.1.1.86, 5.4.99.3), encoded by Hden_2076. KEGG R03052, R05071.
- H(+) + (2S)-2-isopropyl-3-oxosuccinate(2-) ⇌ CO(2) + 4-methyl-2-oxopentanoate in the intracellular. R01652 (EC 1.1.1.85), encoded by Hden_3323. KEGG R01652.
- H(+) + NADH(2-) + NH4(+) + 3-methyl-2-oxobutanoate ⇌ L-valine zwitterion + H2O + NAD(+) in the intracellular. L-Valine:NAD+ oxidoreductase(deaminating) (EC 1.4.1.23, 1.4.1.9), encoded by Hden_2496. KEGG R01434.
- H2O + L-isoleucine zwitterion + NAD(+) ⇌ H(+) + NADH(2-) + NH4(+) + (S)-3-methyl-2-oxovalerate in the intracellular. L-Isoleucine:NAD+ oxidoreductase(deaminating) (EC 1.4.1.9), encoded by Hden_2496. KEGG R02196.
- NH4(+) + 2-oxobutanoate ⇌ L-threonine zwitterion in the intracellular. L-threonine ammonia-lyase (2-oxobutanoate-forming) (EC 4.3.1.19), encoded by Hden_1856 or MetaCyc_GIWL_1878_MONOMER. KEGG R00996.
- H2O + citraconate(2-) ⇌ D-citramalate(2-) in the intracellular. (R)-2-Methylmalate hydro-lyase (EC 4.2.1.35), encoded by Hden_3363 or Hden_3369. KEGG R03896.

Genes: Hden_1856, MetaCyc_GIWL_1878_MONOMER, Hden_2496, MetaCyc_GIWL_2531_MONOMER, Hden_3363, Hden_3369, Hden_3323, Hden_2076, MetaCyc_GIWL_3406_MONOMER, MetaCyc_GIWL_3412_MONOMER, MetaCyc_GIWL_3366_MONOMER, Hden_1397, Hden_2072, MetaCyc_GIWL_1416_MONOMER, MetaCyc_GIWL_2101_MONOMER, Hden_0613, Hden_1253, MetaCyc_GIWL_619_MONOMER, MetaCyc_GIWL_1271_MONOMER, Hden_2077, Hden_2080, MetaCyc_GIWL_2106_MONOMER

Subsystem: Valine, leucine and isoleucine biosynthesis